A KEGG organism pathway
Organism: Lysobacter antibioticus ATCC 29479 (Prokaryotes > Bacteria > other Gammaproteobacteria > Lysobacter) (part 3 of 8)
Genes are placed on KEGG's reference pathway by orthology. The organism may not use every step.

Reaction sequence 19:
6) N-Acetyl-L-citrulline <=> L-Citrulline. N-Acetyl-L-citrulline + H2O <=> Acetate + L-Citrulline (R09107, EC 3.5.1.16). Catalysed by acetylornithine deacetylase: argE (GLA29479_4811).
7) L-Citrulline + L-Aspartate <=> N-(L-Arginino)succinate. ATP + L-Citrulline + L-Aspartate <=> AMP + Diphosphate + N-(L-Arginino)succinate (R01954, EC 6.3.4.5). Catalysed by argininosuccinate synthase: argG (GLA29479_4812).
8) N-(L-Arginino)succinate <=> L-Arginine + Fumarate. N-(L-Arginino)succinate <=> Fumarate + L-Arginine (R01086, EC 4.3.2.1). Catalysed by argininosuccinate lyase: argH (GLA29479_4806).

Reaction sequence 20:
1) GTP <=> Formamidopyrimidine nucleoside triphosphate. Reaction R00428 (folE, GLA29479_4828), as in step 1 of reaction sequence 4.
2) Formamidopyrimidine nucleoside triphosphate <=> 2,5-Diaminopyrimidine nucleoside triphosphate. Reaction R05046 (folE, GLA29479_4828), as in step 2 of reaction sequence 4.
3) 2,5-Diaminopyrimidine nucleoside triphosphate <=> 2,5-Diamino-6-(5'-triphosphoryl-3',4'-trihydroxy-2'-oxopentyl)-amino-4-oxopyrimidine. Reaction R05048 (folE, GLA29479_4828), as in step 3 of reaction sequence 4.
4) 2,5-Diamino-6-(5'-triphosphoryl-3',4'-trihydroxy-2'-oxopentyl)-amino-4-oxopyrimidine <=> 7,8-Dihydroneopterin 3'-triphosphate. Reaction R04639 (folE, GLA29479_4828), as in step 4 of reaction sequence 4.
5) 7,8-Dihydroneopterin 3'-triphosphate <=> 6-Carboxy-5,6,7,8-tetrahydropterin. 7,8-Dihydroneopterin 3'-triphosphate + H2O <=> 6-Carboxy-5,6,7,8-tetrahydropterin + Acetaldehyde + Triphosphate (R09959, EC 4.1.2.50). Catalysed by 6-pyruvoyltetrahydropterin/6-carboxytetrahydropterin synthase: queD (GLA29479_2283).
6) 6-Carboxy-5,6,7,8-tetrahydropterin <=> 7-Carboxy-7-carbaguanine. 6-Carboxy-5,6,7,8-tetrahydropterin <=> 7-Carboxy-7-carbaguanine + Ammonia (R10002, EC 4.3.99.3). Catalysed by 7-carboxy-7-deazaguanine synthase: GLA29479_1936.
7) 7-Carboxy-7-carbaguanine <=> 7-Cyano-7-carbaguanine. 2 ATP + Ammonia + 7-Carboxy-7-carbaguanine <=> 2 AMP + 2 Diphosphate + 7-Cyano-7-carbaguanine (R09978, EC 6.3.4.20). Catalysed by 7-cyano-7-deazaguanine synthase: GLA29479_1935.
8) 7-Cyano-7-carbaguanine <=> 7-Aminomethyl-7-carbaguanine. 7-Aminomethyl-7-carbaguanine + 2 NADP+ <=> 7-Cyano-7-carbaguanine + 2 NADPH + 2 H+ (R07605, EC 1.7.1.13). Catalysed by 7-cyano-7-deazaguanine reductase: queF (GLA29479_292).

Reaction sequence 21:
1) Phosphoenolpyruvate + D-Erythrose 4-phosphate <=> 2-Dehydro-3-deoxy-D-arabino-heptonate 7-phosphate. Phosphoenolpyruvate + D-Erythrose 4-phosphate + H2O <=> 2-Dehydro-3-deoxy-D-arabino-heptonate 7-phosphate + Orthophosphate (R01826, EC 2.5.1.54). Catalysed by 3-deoxy-7-phosphoheptulonate synthase: phzC (GLA29479_2368), GLA29479_3376.
2) 2-Dehydro-3-deoxy-D-arabino-heptonate 7-phosphate <=> 3-Dehydroquinate. 2-Dehydro-3-deoxy-D-arabino-heptonate 7-phosphate <=> 3-Dehydroquinate + Orthophosphate (R03083, EC 4.2.3.4). Catalysed by 3-dehydroquinate synthase: aroB (GLA29479_746).
3) 3-Dehydroquinate <=> 3-Dehydroshikimate. 3-Dehydroquinate <=> 3-Dehydroshikimate + H2O (R03084, EC 4.2.1.10). Catalysed by 3-dehydroquinate dehydratase II: GLA29479_2234, GLA29479_3658.
4) 3-Dehydroshikimate <=> Shikimate. Shikimate + NADP+ <=> 3-Dehydroshikimate + NADPH + H+ (R02413, EC 1.1.1.25). Catalysed by shikimate dehydrogenase: aroE (GLA29479_3246).
5) Shikimate <=> Shikimate 3-phosphate. ATP + Shikimate <=> ADP + Shikimate 3-phosphate (R02412, EC 2.7.1.71). Catalysed by shikimate kinase: GLA29479_745.
6) Shikimate 3-phosphate <=> 5-O-(1-Carboxyvinyl)-3-phosphoshikimate. Phosphoenolpyruvate + Shikimate 3-phosphate <=> Orthophosphate + 5-O-(1-Carboxyvinyl)-3-phosphoshikimate (R03460, EC 2.5.1.19). Catalysed by 3-phosphoshikimate 1-carboxyvinyltransferase: aroA (GLA29479_5131).
7) 5-O-(1-Carboxyvinyl)-3-phosphoshikimate <=> Chorismate. 5-O-(1-Carboxyvinyl)-3-phosphoshikimate <=> Chorismate + Orthophosphate (R01714, EC 4.2.3.5). Catalysed by chorismate synthase: aroC (GLA29479_184).

Reaction sequence 22:
1) D-Fructose 6-phosphate <=> D-Glucosamine 6-phosphate. L-Glutamine + D-Fructose 6-phosphate <=> L-Glutamate + D-Glucosamine 6-phosphate (R00768, EC 2.6.1.16). Catalysed by glutamine---fructose-6-phosphate transaminase (isomerizing): glmS (GLA29479_2304), GLA29479_486.
2) D-Glucosamine 6-phosphate <=> alpha-D-Glucosamine 1-phosphate. alpha-D-Glucosamine 1-phosphate <=> D-Glucosamine 6-phosphate (R02060, EC 5.4.2.10). Catalysed by phosphoglucosamine mutase: glmM (GLA29479_196).
3) alpha-D-Glucosamine 1-phosphate <=> N-Acetyl-alpha-D-glucosamine 1-phosphate. Acetyl-CoA + alpha-D-Glucosamine 1-phosphate <=> CoA + N-Acetyl-alpha-D-glucosamine 1-phosphate (R05332, EC 2.3.1.157). Catalysed by bifunctional UDP-N-acetylglucosamine pyrophosphorylase / glucosamine-1-phosphate N-acetyltransferase: glmU (GLA29479_2316).
4) N-Acetyl-alpha-D-glucosamine 1-phosphate <=> UDP-N-acetyl-alpha-D-glucosamine. UTP + N-Acetyl-alpha-D-glucosamine 1-phosphate <=> Diphosphate + UDP-N-acetyl-alpha-D-glucosamine (R00416, EC 2.7.7.23). Catalysed by bifunctional UDP-N-acetylglucosamine pyrophosphorylase / glucosamine-1-phosphate N-acetyltransferase: glmU.
5) UDP-N-acetyl-alpha-D-glucosamine <=> UDP-N-acetyl-3-(1-carboxyvinyl)-D-glucosamine. Phosphoenolpyruvate + UDP-N-acetyl-alpha-D-glucosamine <=> UDP-N-acetyl-3-(1-carboxyvinyl)-D-glucosamine + Orthophosphate (R00660, EC 2.5.1.7). Catalysed by UDP-N-acetylglucosamine 1-carboxyvinyltransferase: murA (GLA29479_701).
6) UDP-N-acetyl-3-(1-carboxyvinyl)-D-glucosamine <=> UDP-N-acetylmuramate. UDP-N-acetylmuramate + NAD+ <=> UDP-N-acetyl-3-(1-carboxyvinyl)-D-glucosamine + NADH + H+ (R03191, EC 1.3.1.98). Catalysed by UDP-N-acetylmuramate dehydrogenase: murB (GLA29479_4626). Alternatively: UDP-N-acetylmuramate + NADP+ <=> UDP-N-acetyl-3-(1-carboxyvinyl)-D-glucosamine + NADPH + H+ (R03192, EC 1.3.1.98). Catalysed by UDP-N-acetylmuramate dehydrogenase: murB.

Reaction sequence 23 (genes listed for only part of it):
1) Oxaloacetate + Propanoyl-CoA <=> 2-Methylcitrate. 2-Methylcitrate + CoA <=> Propanoyl-CoA + Oxaloacetate + H2O (R00931, EC 2.3.3.5). Catalysed by 2-methylcitrate synthase: GLA29479_3351.
2) 2-Methylcitrate <=> 2-Methyl-trans-aconitate. Reaction R11263. No gene is listed for this step.
3) 2-Methyl-trans-aconitate <=> (Z)-But-2-ene-1,2,3-tricarboxylate. Reaction R11264. No gene is listed for this step.
- Alternative to steps 2-3: 2-Methylcitrate <=> (Z)-But-2-ene-1,2,3-tricarboxylate. 2-Methylcitrate <=> (Z)-But-2-ene-1,2,3-tricarboxylate + H2O (R04424, EC 4.2.1.79). Catalysed by 2-methylcitrate dehydratase: prpD (GLA29479_3333).
4) (Z)-But-2-ene-1,2,3-tricarboxylate <=> (2S,3R)-3-Hydroxybutane-1,2,3-tricarboxylate. (2S,3R)-3-Hydroxybutane-1,2,3-tricarboxylate <=> (Z)-But-2-ene-1,2,3-tricarboxylate + H2O (R04425, EC 4.2.1.99). Catalysed by aconitate hydratase 2 / 2-methylisocitrate dehydratase: acnB; aconitate hydratase A / 2-methylisocitrate dehydratase: acnA.
5) (2S,3R)-3-Hydroxybutane-1,2,3-tricarboxylate <=> Succinate. (2S,3R)-3-Hydroxybutane-1,2,3-tricarboxylate <=> Pyruvate + Succinate (R00409, EC 4.1.3.30). Catalysed by isocitrate/methylisocitrate lyase: aceA (GLA29479_4492); methylisocitrate lyase: prpB (GLA29479_3352).
6) Succinate <=> Fumarate. Reaction R02164 (sdhA, GLA29479_1638, sdhC, sdhD), as in step 8 of reaction sequence 3.
7) Fumarate <=> (S)-Malate. Reaction R01082 (GLA29479_1661, GLA29479_1142), as in step 9 of reaction sequence 3.
8) (S)-Malate <=> Oxaloacetate. Reaction R00342 (mdh), as in step 10 of reaction sequence 3.

Reaction sequence 24:
1) Chorismate <=> Anthranilate. Chorismate + Ammonia <=> Anthranilate + Pyruvate + H2O (R00985, EC 4.1.3.27). Catalysed by anthranilate synthase component I: trpE (GLA29479_2115); anthranilate synthase component II: trpG (GLA29479_2107). Alternatively: Chorismate + L-Glutamine <=> Anthranilate + Pyruvate + L-Glutamate (R00986, EC 4.1.3.27). Catalysed by anthranilate synthase component I: trpE; anthranilate synthase component II: trpG.
2) Anthranilate <=> N-(5-Phospho-D-ribosyl)anthranilate. N-(5-Phospho-D-ribosyl)anthranilate + Diphosphate <=> Anthranilate + 5-Phospho-alpha-D-ribose 1-diphosphate (R01073, EC 2.4.2.18). Catalysed by anthranilate phosphoribosyltransferase: trpD (GLA29479_2106).
3) N-(5-Phospho-D-ribosyl)anthranilate <=> 1-(2-Carboxyphenylamino)-1-deoxy-D-ribulose 5-phosphate (R03509, EC 5.3.1.24). Catalysed by phosphoribosylanthranilate isomerase: GLA29479_190.
4) 1-(2-Carboxyphenylamino)-1-deoxy-D-ribulose 5-phosphate <=> Indoleglycerol phosphate. 1-(2-Carboxyphenylamino)-1-deoxy-D-ribulose 5-phosphate <=> Indoleglycerol phosphate + CO2 + H2O (R03508, EC 4.1.1.48). Catalysed by indole-3-glycerol phosphate synthase: GLA29479_2104.
5) Indoleglycerol phosphate <=> L-Tryptophan. L-Serine + Indoleglycerol phosphate <=> L-Tryptophan + D-Glyceraldehyde 3-phosphate + H2O (R02722, EC 4.2.1.20). Catalysed by tryptophan synthase alpha chain: trpA (GLA29479_194); tryptophan synthase beta chain: trpB (GLA29479_192).

Reaction sequence 25:
1) Acetyl-CoA + Oxaloacetate <=> Citrate. Reaction R00351 (gltA, GLA29479_3351), as in step 1 of reaction sequence 3.
2) Citrate <=> cis-Aconitate. Reaction R01325 (acnA, acnB), as in step 2 of reaction sequence 3.
3) cis-Aconitate <=> Isocitrate. Reaction R01900 (acnA, acnB), as in step 2 of reaction sequence 3.
4) Isocitrate <=> Glyoxylate. Isocitrate <=> Succinate + Glyoxylate (R00479, EC 4.1.3.1). Catalysed by isocitrate/methylisocitrate lyase: aceA.
5) Acetyl-CoA + Glyoxylate <=> (S)-Malate. (S)-Malate + CoA <=> Acetyl-CoA + H2O + Glyoxylate (R00472, EC 2.3.3.9). Catalysed by malate synthase: aceB (GLA29479_4491).
6) (S)-Malate <=> Oxaloacetate. Reaction R00342 (mdh), as in step 10 of reaction sequence 3.

Reaction sequence 26:
1) L-Aspartate <=> 4-Phospho-L-aspartate. Reaction R00480 (GLA29479_3459, GLA29479_625), as in step 1 of reaction sequence 11.
2) 4-Phospho-L-aspartate <=> L-Aspartate 4-semialdehyde. Reaction R02291 (asd), as in step 2 of reaction sequence 11.
3) L-Aspartate 4-semialdehyde <=> L-Homoserine. L-Homoserine + NAD+ <=> L-Aspartate 4-semialdehyde + NADH + H+ (R01773, EC 1.1.1.3). Catalysed by homoserine dehydrogenase: GLA29479_1713, GLA29479_770; bifunctional aspartokinase / homoserine dehydrogenase 1: GLA29479_3459. Alternatively: L-Homoserine + NADP+ <=> L-Aspartate 4-semialdehyde + NADPH + H+ (R01775, EC 1.1.1.3). Catalysed by homoserine dehydrogenase: GLA29479_1713, GLA29479_770; bifunctional aspartokinase / homoserine dehydrogenase 1: GLA29479_3459.
4) L-Homoserine <=> O-Phospho-L-homoserine. ATP + L-Homoserine <=> ADP + O-Phospho-L-homoserine (R01771, EC 2.7.1.39). Catalysed by homoserine kinase: thrB (GLA29479_3460).
5) O-Phospho-L-homoserine <=> L-Threonine. O-Phospho-L-homoserine + H2O <=> L-Threonine + Orthophosphate (R01466, EC 4.2.3.1). Catalysed by threonine synthase: thrC (GLA29479_3461).

Reaction sequence 27:
1) UDP <=> dUDP. Reaction R02018 (GLA29479_3052, GLA29479_4771, GLA29479_4772), as in step 7 of reaction sequence 17.
2) dUDP <=> dUTP. Reaction R02331 (ndk), as in step 8 of reaction sequence 17.
3) dUTP <=> dUMP. dUTP + H2O <=> dUMP + Diphosphate (R02100, EC 3.6.1.23). Catalysed by dUTP diphosphatase: dut (GLA29479_4450).
4) dUMP <=> dTMP. dUMP + 5,10-Methylenetetrahydrofolate <=> Dihydrofolate + dTMP (R02101, EC 2.1.1.45). Catalysed by thymidylate synthase: thyA (GLA29479_4959).
5) dTMP <=> dTDP. ATP + dTMP <=> ADP + dTDP (R02094, EC 2.7.4.9). Catalysed by dTMP kinase: tmk (GLA29479_4894).
6) dTDP <=> dTTP. ATP + dTDP <=> ADP + dTTP (R02093, EC 2.7.4.6). Catalysed by nucleoside-diphosphate kinase: ndk.

Reaction sequence 28:
1) IMP <=> Xanthosine 5'-phosphate. IMP + NAD+ + H2O <=> Xanthosine 5'-phosphate + NADH + H+ (R01130, EC 1.1.1.205). Catalysed by IMP dehydrogenase: guaB (GLA29479_2784).
2) Xanthosine 5'-phosphate <=> GMP. ATP + Xanthosine 5'-phosphate + Ammonia <=> AMP + Diphosphate + GMP (R01230, EC 6.3.5.2). Catalysed by GMP synthase (glutamine-hydrolysing): GLA29479_1221, GLA29479_1399, guaA (GLA29479_2783). Alternatively: ATP + Xanthosine 5'-phosphate + L-Glutamine + H2O <=> AMP + Diphosphate + GMP + L-Glutamate (R01231, EC 6.3.5.2). Catalysed by GMP synthase (glutamine-hydrolysing): GLA29479_1221, GLA29479_1399, guaA.
3) GMP <=> GDP. ATP + GMP <=> ADP + GDP (R00332, EC 2.7.4.8). Catalysed by guanylate kinase: gmk (GLA29479_4180).
4) GDP <=> GTP. ATP + GDP <=> ADP + GTP (R00330, EC 2.7.4.6). Catalysed by nucleoside-diphosphate kinase: ndk.

Reaction sequence 29:
1) UMP <=> UDP. ATP + UMP <=> ADP + UDP (R00158, EC 2.7.4.22). Catalysed by uridylate kinase: pyrH (GLA29479_1584).
2) UDP <=> UTP. ATP + UDP <=> ADP + UTP (R00156, EC 2.7.4.6). Catalysed by nucleoside-diphosphate kinase: ndk.
3) UTP <=> CTP. ATP + UTP + Ammonia <=> ADP + Orthophosphate + CTP (R00571, EC 6.3.4.2). Catalysed by CTP synthase: pyrG (GLA29479_868). Alternatively: ATP + UTP + L-Glutamine + H2O <=> ADP + Orthophosphate + CTP + L-Glutamate (R00573, EC 6.3.4.2). Catalysed by CTP synthase: pyrG.
4) CTP <=> CDP. ATP + CDP <=> ADP + CTP (R00570, EC 2.7.4.6). Catalysed by nucleoside-diphosphate kinase: ndk.

Reaction sequence 30:
1) L-Histidine <=> Urocanate. L-Histidine <=> Urocanate + Ammonia (R01168, EC 4.3.1.3). Catalysed by histidine ammonia-lyase: hutH (GLA29479_3643).
2) Urocanate <=> 4-Imidazolone-5-propanoate. 4-Imidazolone-5-propanoate <=> Urocanate + H2O (R02914, EC 4.2.1.49). Catalysed by urocanate hydratase: hutU (GLA29479_968).
3) 4-Imidazolone-5-propanoate <=> N-Formimino-L-glutamate. 4-Imidazolone-5-propanoate + H2O <=> N-Formimino-L-glutamate (R02288, EC 3.5.2.7). Catalysed by imidazolonepropionase: hutI (GLA29479_977).
4) N-Formimino-L-glutamate <=> N-Formyl-L-glutamate. N-Formimino-L-glutamate + H2O <=> N-Formyl-L-glutamate + Ammonia (R02286, EC 3.5.3.13). Catalysed by formimidoylglutamate deiminase: hutF (GLA29479_976).
5) N-Formyl-L-glutamate <=> L-Glutamate. N-Formyl-L-glutamate + H2O <=> Formate + L-Glutamate (R00525, EC 3.5.1.68). Catalysed by N-formylglutamate deformylase: hutG (GLA29479_876).

Reaction sequence 31:
1) Pantothenate <=> D-4'-Phosphopantothenate. ATP + Pantothenate <=> ADP + D-4'-Phosphopantothenate (R03018, EC 2.7.1.33). Catalysed by type III pantothenate kinase: GLA29479_2160.
2) D-4'-Phosphopantothenate <=> (R)-4'-Phosphopantothenoyl-L-cysteine. CTP + D-4'-Phosphopantothenate + L-Cysteine <=> CMP + Diphosphate + (R)-4'-Phosphopantothenoyl-L-cysteine (R04231, EC 6.3.2.5). Catalysed by phosphopantothenoylcysteine decarboxylase / phosphopantothenate---cysteine ligase: GLA29479_4449.
3) (R)-4'-Phosphopantothenoyl-L-cysteine <=> Pantetheine 4'-phosphate. (R)-4'-Phosphopantothenoyl-L-cysteine <=> Pantetheine 4'-phosphate + CO2 (R03269, EC 4.1.1.36). Catalysed by phosphopantothenoylcysteine decarboxylase / phosphopantothenate---cysteine ligase: GLA29479_4449.
4) Pantetheine 4'-phosphate <=> Dephospho-CoA. ATP + Pantetheine 4'-phosphate <=> Diphosphate + Dephospho-CoA (R03035, EC 2.7.7.3). Catalysed by pantetheine-phosphate adenylyltransferase: coaD (GLA29479_4218).
5) Dephospho-CoA <=> CoA. ATP + Dephospho-CoA <=> ADP + CoA (R00130, EC 2.7.1.24). Catalysed by dephospho-CoA kinase: coaE (GLA29479_2020).

Reaction sequence 32:
1) Pimeloyl-[acyl-carrier protein] <=> 8-Amino-7-oxononanoate. Pimeloyl-[acyl-carrier protein] + L-Alanine <=> 8-Amino-7-oxononanoate + Acyl-carrier protein + CO2 (R10124, EC 2.3.1.47). Catalysed by 8-amino-7-oxononanoate synthase: bioF (GLA29479_450).
2) New starting compound: Pimeloyl-CoA <=> 8-Amino-7-oxononanoate. Pimeloyl-CoA + L-Alanine <=> 8-Amino-7-oxononanoate + CoA + CO2 (R03210, EC 2.3.1.47). Catalysed by 8-amino-7-oxononanoate synthase: bioF.
3) 8-Amino-7-oxononanoate <=> 7,8-Diaminononanoate. S-Adenosyl-L-methionine + 8-Amino-7-oxononanoate <=> S-Adenosyl-4-methylthio-2-oxobutanoate + 7,8-Diaminononanoate (R03231, EC 2.6.1.62). Catalysed by adenosylmethionine---8-amino-7-oxononanoate aminotransferase: bioA (GLA29479_4681).
4) 7,8-Diaminononanoate <=> Dethiobiotin. ATP + 7,8-Diaminononanoate + CO2 <=> ADP + Orthophosphate + Dethiobiotin (R03182, EC 6.3.3.3). Catalysed by dethiobiotin synthetase: bioD (GLA29479_2285).
5) Dethiobiotin <=> Biotin. Dethiobiotin + Sulfur donor + 2 S-Adenosyl-L-methionine + 2 e- + 2 H+ <=> Biotin + 2 L-Methionine + 2 5'-Deoxyadenosine (R01078, EC 2.8.1.6). Catalysed by biotin synthase: bioB (GLA29479_449).

Reaction sequence 33:
1) D-Galactonate <=> 2-Dehydro-3-deoxy-D-galactonate. D-Galactonate <=> 2-Dehydro-3-deoxy-D-galactonate + H2O (R03033, EC 4.2.1.6). Catalysed by galactonate dehydratase: GLA29479_2925.
2) 2-Dehydro-3-deoxy-D-galactonate <=> 2-Dehydro-3-deoxy-6-phospho-D-galactonate. ATP + 2-Dehydro-3-deoxy-D-galactonate <=> ADP + 2-Dehydro-3-deoxy-6-phospho-D-galactonate (R03387, EC 2.7.1.58). Catalysed by 2-dehydro-3-deoxygalactonokinase: GLA29479_2931.
3) 2-Dehydro-3-deoxy-6-phospho-D-galactonate <=> D-Glyceraldehyde 3-phosphate. 2-Dehydro-3-deoxy-6-phospho-D-galactonate <=> Pyruvate + D-Glyceraldehyde 3-phosphate (R01064, EC 4.1.2.21). Catalysed by 2-dehydro-3-deoxyphosphogalactonate aldolase: GLA29479_2926, dgoA (GLA29479_2930).
4) D-Glyceraldehyde 3-phosphate <=> 3-Phospho-D-glyceroyl phosphate. Reaction R01061 (gap), as in step 6 of reaction sequence 10.
5) 3-Phospho-D-glyceroyl phosphate <=> 3-Phospho-D-glycerate. Reaction R01512 (pgk), as in step 7 of reaction sequence 10.

Reaction sequence 34:
1) GTP <=> (8S)-3',8-Cyclo-7,8-dihydroguanosine 5'-triphosphate. GTP + S-Adenosyl-L-methionine + Reduced acceptor <=> (8S)-3',8-Cyclo-7,8-dihydroguanosine 5'-triphosphate + 5'-Deoxyadenosine + L-Methionine + Acceptor (R09394, EC 4.1.99.22). Catalysed by GTP 3',8-cyclase: moaA (GLA29479_4875).
2) (8S)-3',8-Cyclo-7,8-dihydroguanosine 5'-triphosphate <=> Precursor Z. (8S)-3',8-Cyclo-7,8-dihydroguanosine 5'-triphosphate + H2O <=> Precursor Z + Diphosphate (R11372, EC 4.6.1.17). Catalysed by cyclic pyranopterin monophosphate synthase: moaC (GLA29479_4873).
3) Precursor Z <=> Molybdopterin. Precursor Z + 2 Thiocarboxy-[sulfur-carrier protein] <=> Molybdopterin + 2 Sulfur-carrier protein (R09395, EC 2.8.1.12). Catalysed by molybdopterin synthase catalytic subunit: GLA29479_4871.
4) Molybdopterin <=> Adenylated molybdopterin. ATP + Molybdopterin <=> Diphosphate + Adenylated molybdopterin (R09726, EC 2.7.7.75). Catalysed by molybdopterin adenylyltransferase: moaB (GLA29479_3553).
5) Adenylated molybdopterin <=> Molybdoenzyme molybdenum cofactor. Adenylated molybdopterin + Molybdate <=> Molybdoenzyme molybdenum cofactor + AMP + H2O (R09735, EC 2.10.1.1). Catalysed by molybdopterin molybdotransferase: GLA29479_2793.

Reaction sequence 35:
1) IMP <=> N6-(1,2-Dicarboxyethyl)-AMP. GTP + IMP + L-Aspartate <=> GDP + Orthophosphate + N6-(1,2-Dicarboxyethyl)-AMP (R01135, EC 6.3.4.4). Catalysed by adenylosuccinate synthase: purA (GLA29479_828).
2) N6-(1,2-Dicarboxyethyl)-AMP <=> AMP. N6-(1,2-Dicarboxyethyl)-AMP <=> Fumarate + AMP (R01083, EC 4.3.2.2). Catalysed by adenylosuccinate lyase: purB.
3) AMP <=> ADP. ATP + AMP <=> 2 ADP (R00127, EC 2.7.4.3). Catalysed by adenylate kinase: adk (GLA29479_3435).
4) ADP <=> ATP. ATP + NDP <=> ADP + Nucleoside triphosphate (R00331, EC 2.7.4.6). Catalysed by nucleoside-diphosphate kinase: ndk.

Reaction sequence 36:
1) D-Ribulose 5-phosphate <=> D-Arabinose 5-phosphate. D-Arabinose 5-phosphate <=> D-Ribulose 5-phosphate (R01530, EC 5.3.1.13). Catalysed by arabinose-5-phosphate isomerase: yrbH (GLA29479_703).
2) D-Arabinose 5-phosphate <=> 3-Deoxy-D-manno-octulosonate 8-phosphate. 3-Deoxy-D-manno-octulosonate 8-phosphate + Orthophosphate <=> Phosphoenolpyruvate + D-Arabinose 5-phosphate + H2O (R03254, EC 2.5.1.55). Catalysed by 2-dehydro-3-deoxyphosphooctonate aldolase (KDO 8-P synthase): kdsA (GLA29479_866).
3) 3-Deoxy-D-manno-octulosonate 8-phosphate <=> 3-Deoxy-D-manno-octulosonate. 3-Deoxy-D-manno-octulosonate 8-phosphate + H2O <=> 3-Deoxy-D-manno-octulosonate + Orthophosphate (R03350, EC 3.1.3.45). Catalysed by 3-deoxy-D-manno-octulosonate 8-phosphate phosphatase (KDO 8-P phosphatase): GLA29479_704.
4) 3-Deoxy-D-manno-octulosonate <=> CMP-3-deoxy-D-manno-octulosonate. CTP + 3-Deoxy-D-manno-octulosonate <=> Diphosphate + CMP-3-deoxy-D-manno-octulosonate (R03351, EC 2.7.7.38). Catalysed by 3-deoxy-manno-octulosonate cytidylyltransferase (CMP-KDO synthetase): kdsB (GLA29479_1626).

Reaction sequence 37:
1) beta-D-Glucose 6-phosphate <=> D-Glucono-1,5-lactone 6-phosphate. Reaction R02736 (zwf), as in step 1 of reaction sequence 6.
2) D-Glucono-1,5-lactone 6-phosphate <=> 6-Phospho-D-gluconate. Reaction R02035 (GLA29479_1197, pgl), as in step 2 of reaction sequence 6.
3) 6-Phospho-D-gluconate <=> 2-Dehydro-3-deoxy-6-phospho-D-gluconate. 6-Phospho-D-gluconate <=> 2-Dehydro-3-deoxy-6-phospho-D-gluconate + H2O (R02036, EC 4.2.1.12). Catalysed by phosphogluconate dehydratase: edd (GLA29479_491).
4) 2-Dehydro-3-deoxy-6-phospho-D-gluconate <=> D-Glyceraldehyde 3-phosphate + Pyruvate (R05605, EC 4.1.2.14). Catalysed by 2-dehydro-3-deoxyphosphogluconate aldolase / (4S)-4-hydroxy-2-oxoglutarate aldolase: eda (GLA29479_493).

Reaction sequence 38:
1) Sulfate <=> Adenylyl sulfate. ATP + Sulfate <=> Diphosphate + Adenylyl sulfate (R00529, EC 2.7.7.4). Catalysed by bifunctional enzyme CysN/CysC: cysC (GLA29479_671); sulfate adenylyltransferase subunit 2: cysD (GLA29479_672).
2) Adenylyl sulfate <=> 3'-Phosphoadenylyl sulfate. ATP + Adenylyl sulfate <=> ADP + 3'-Phosphoadenylyl sulfate (R00509, EC 2.7.1.25). Catalysed by bifunctional enzyme CysN/CysC: cysC.
3) 3'-Phosphoadenylyl sulfate <=> Sulfite. Thioredoxin + 3'-Phosphoadenylyl sulfate <=> Thioredoxin disulfide + Sulfite + Adenosine 3',5'-bisphosphate (R02021, EC 1.8.4.8). Catalysed by phosphoadenosine phosphosulfate reductase: cysH (GLA29479_675).
4) Sulfite <=> Hydrogen sulfide. Hydrogen sulfide + 3 NADP+ + 3 H2O <=> Sulfite + 3 NADPH + 3 H+ (R00858, EC 1.8.1.2). Catalysed by sulfite reductase (NADPH) flavoprotein alpha-component: GLA29479_666, GLA29479_673; sulfite reductase (NADPH) hemoprotein beta-component: cysI (GLA29479_674).

Reaction sequence 39:
1) Glycine + Lipoylprotein <=> [Protein]-S8-aminomethyldihydrolipoyllysine + CO2 (R03425, EC 1.4.4.2). Catalysed by glycine cleavage system P protein (glycine dehydrogenase): gcvP (GLA29479_800).
2) [Protein]-S8-aminomethyldihydrolipoyllysine + Tetrahydrofolate <=> Dihydrolipoylprotein + 5,10-Methylenetetrahydrofolate + Ammonia (R04125, EC 2.1.2.10). Catalysed by glycine cleavage system T protein (aminomethyltransferase): gcvT (GLA29479_4385).
3) Dihydrolipoylprotein <=> Lipoylprotein. Dihydrolipoylprotein + NAD+ <=> Lipoylprotein + NADH + H+ (R03815, EC 1.8.1.4). Catalysed by dihydrolipoyl dehydrogenase: lpdA.
4) From the substrate of step 2: Glycine + Tetrahydrofolate <=> Ammonia + 5,10-Methylenetetrahydrofolate. Glycine + Tetrahydrofolate + NAD+ <=> 5,10-Methylenetetrahydrofolate + Ammonia + CO2 + NADH + H+ (R01221, EC 1.4.1.27). Catalysed by glycine cleavage system P protein (glycine dehydrogenase): gcvP; dihydrolipoyl dehydrogenase: lpdA; glycine cleavage system T protein (aminomethyltransferase): gcvT; glycine cleavage system H protein: gcvH (GLA29479_4383).

Reaction sequence 40:
1) 3-Methyl-2-oxobutanoic acid + Acetyl-CoA <=> alpha-Isopropylmalate. alpha-Isopropylmalate + CoA <=> Acetyl-CoA + 3-Methyl-2-oxobutanoic acid + H2O (R01213, EC 2.3.3.13). Catalysed by 2-isopropylmalate synthase: leuA (GLA29479_3470).
2) alpha-Isopropylmalate => (2R,3S)-3-Isopropylmalate. alpha-Isopropylmalate <=> 2-Isopropylmaleate + H2O (R03968, EC 4.2.1.33). Catalysed by 3-isopropylmalate/(R)-2-methylmalate dehydratase large subunit: leuC (GLA29479_3471); 3-isopropylmalate/(R)-2-methylmalate dehydratase small subunit: leuD (GLA29479_3472). Then: (2R,3S)-3-Isopropylmalate <=> 2-Isopropylmaleate + H2O (R04001, EC 4.2.1.33). Catalysed by 3-isopropylmalate/(R)-2-methylmalate dehydratase large subunit: leuC; 3-isopropylmalate/(R)-2-methylmalate dehydratase small subunit: leuD.
3) (2R,3S)-3-Isopropylmalate <=> 4-Methyl-2-oxopentanoate. (2R,3S)-3-Isopropylmalate + NAD+ <=> (2S)-2-Isopropyl-3-oxosuccinate + NADH + H+ (R04426, EC 1.1.1.85). Catalysed by 3-isopropylmalate dehydrogenase: leuB (GLA29479_3473). Then: 4-Methyl-2-oxopentanoate + CO2 <=> (2S)-2-Isopropyl-3-oxosuccinate (R01652). Non-enzymatic.

Reaction sequence 41 (genes listed for only part of it):
1) Acetyl-CoA <=> Malonyl-CoA. ATP + Acetyl-CoA + HCO3- <=> ADP + Orthophosphate + Malonyl-CoA (R00742, EC 6.4.1.2). Catalysed by acetyl-CoA carboxylase, biotin carboxylase subunit: accC (GLA29479_2237); acetyl-CoA carboxylase carboxyl transferase subunit alpha: accA (GLA29479_4531); acetyl-CoA carboxylase carboxyl transferase subunit beta: accD (GLA29479_195); acetyl-CoA carboxylase biotin carboxyl carrier protein: accB (GLA29479_2235).
2) Malonyl-CoA <=> Malonyl-[acyl-carrier protein]. Malonyl-CoA + Acyl-carrier protein <=> CoA + Malonyl-[acyl-carrier protein] (R01626, EC 2.3.1.39). Catalysed by [acyl-carrier-protein] S-malonyltransferase: fabD (GLA29479_4900).
3) From the substrate of step 1: Acetyl-CoA <=> Acetyl-[acyl-carrier protein]. Reaction R01624. No gene is listed for this step.
4) Acetyl-[acyl-carrier protein] + Malonyl-[acyl-carrier protein] <=> Acetoacetyl-[acp]. Reaction R04355 (GLA29479_4068, fabF), as in step 1 of reaction sequence 1.
- Alternative to steps 3-4: Acetyl-CoA + Malonyl-[acyl-carrier protein] <=> Acetoacetyl-[acp]. Acetyl-CoA + Malonyl-[acyl-carrier protein] <=> Acetoacetyl-[acp] + CoA + CO2 (R10707, EC 2.3.1.180). Catalysed by 3-oxoacyl-[acyl-carrier-protein] synthase III: GLA29479_2181, fabH (GLA29479_4903).

Reaction sequence 42:
1) D-Glucose 1-phosphate <=> dTDP-glucose. dTTP + D-Glucose 1-phosphate <=> Diphosphate + dTDP-glucose (R02328, EC 2.7.7.24). Catalysed by glucose-1-phosphate thymidylyltransferase: rfbA (GLA29479_587).
2) dTDP-glucose <=> dTDP-4-oxo-6-deoxy-D-glucose. dTDP-glucose <=> dTDP-4-oxo-6-deoxy-D-glucose + H2O (R06513, EC 4.2.1.46). Catalysed by dTDP-glucose 4,6-dehydratase: rfbB (GLA29479_588).
3) dTDP-4-oxo-6-deoxy-D-glucose <=> dTDP-4-dehydro-beta-L-rhamnose (R06514, EC 5.1.3.13). Catalysed by dTDP-4-dehydrorhamnose 3,5-epimerase: rfbC (GLA29479_586).
4) dTDP-4-dehydro-beta-L-rhamnose <=> dTDP-L-rhamnose. dTDP-L-rhamnose + NADP+ <=> dTDP-4-dehydro-beta-L-rhamnose + NADPH + H+ (R02777, EC 1.1.1.133). Catalysed by dTDP-4-dehydrorhamnose reductase: rfbD (GLA29479_585).

Reaction sequence 43:
1) Octanoyl-[acp] <=> [Lipoyl-carrier protein E2]-N6-octanoyl-L-lysine. Octanoyl-[acp] + Lipoyl-carrier protein E2 <=> [Lipoyl-carrier protein E2]-N6-octanoyl-L-lysine + Acyl-carrier protein (R12427, EC 2.3.1.181). Catalysed by lipoyl(octanoyl) transferase: lipB (GLA29479_3032).
2) [Lipoyl-carrier protein E2]-N6-octanoyl-L-lysine <=> Enzyme N6-(dihydrolipoyl)lysine. [Lipoyl-carrier protein E2]-N6-octanoyl-L-lysine + [Fe-S] cluster scaffold protein carrying a [4Fe-4S]2+ cluster + 2 S-Adenosyl-L-methionine + 2 Reduced [2Fe-2S] ferredoxin + 8 H+ <=> Enzyme N6-(dihydrolipoyl)lysine + [Fe-S] cluster scaffold protein + 2 Hydrogen sulfide + 4 Fe2+ + 2 L-Methionine + 2 5'-Deoxyadenosine + 2 Oxidized [2Fe-2S] ferredoxin (R12423, EC 2.8.1.8). Catalysed by lipoyl synthase: lipA (GLA29479_3033).
3) From the substrate of step 1: Octanoyl-[acp] <=> [Glycine cleavage system H]-N6-octanoyl-L-lysine. Octanoyl-[acp] + Glycine cleavage system H <=> [Glycine cleavage system H]-N6-octanoyl-L-lysine + Acyl-carrier protein (R12428, EC 2.3.1.181). Catalysed by lipoyl(octanoyl) transferase: lipB.
4) [Glycine cleavage system H]-N6-octanoyl-L-lysine <=> Dihydrolipoylprotein. [Glycine cleavage system H]-N6-octanoyl-L-lysine + [Fe-S] cluster scaffold protein carrying a [4Fe-4S]2+ cluster + 2 S-Adenosyl-L-methionine + 2 Reduced [2Fe-2S] ferredoxin + 8 H+ <=> Dihydrolipoylprotein + [Fe-S] cluster scaffold protein + 2 Hydrogen sulfide + 4 Fe2+ + 2 L-Methionine + 2 5'-Deoxyadenosine + 2 Oxidized [2Fe-2S] ferredoxin (R12424, EC 2.8.1.8). Catalysed by lipoyl synthase: lipA.

Reaction sequence 44:
1) Hydroxyproline <=> cis-4-Hydroxy-D-proline (R03296, EC 5.1.1.8). Catalysed by 4-hydroxyproline epimerase: GLA29479_2942.
2) cis-4-Hydroxy-D-proline <=> 1-Pyrroline-4-hydroxy-2-carboxylate. cis-4-Hydroxy-D-proline + Acceptor <=> 1-Pyrroline-4-hydroxy-2-carboxylate + Reduced acceptor (R11428, EC 1.5.99.-). Catalysed by D-hydroxyproline dehydrogenase subunit beta: GLA29479_2943; D-hydroxyproline dehydrogenase subunit alpha: GLA29479_2945; D-hydroxyproline dehydrogenase subunit gamma: soxA (GLA29479_2944).
3) 1-Pyrroline-4-hydroxy-2-carboxylate <=> 2,5-Dioxopentanoate. 1-Pyrroline-4-hydroxy-2-carboxylate + H2O <=> 2,5-Dioxopentanoate + Ammonia (R02280, EC 3.5.4.22). Catalysed by 1-pyrroline-4-hydroxy-2-carboxylate deaminase: GLA29479_2946.
4) 2,5-Dioxopentanoate <=> 2-Oxoglutarate. 2,5-Dioxopentanoate + NADP+ + H2O <=> 2-Oxoglutarate + NADPH + H+ (R00264, EC 1.2.1.26). Catalysed by 2,5-dioxopentanoate dehydrogenase: GLA29479_2947.

Reaction sequence 45:
1) 1,6-Anhydro-N-acetyl-beta-muramate <=> N-Acetylmuramic acid 6-phosphate. ATP + 1,6-Anhydro-N-acetyl-beta-muramate + H2O <=> ADP + N-Acetylmuramic acid 6-phosphate (R12755, EC 2.7.1.170). Catalysed by anhydro-N-acetylmuramic acid kinase: GLA29479_4458.

The pathway described above: Metabolic pathways - Lysobacter antibioticus ATCC 29479
KEGG pathway laq01100
